RA8 (SystemsBioinformatics/pub-data): formaldehyde assimilation III (dihydroxyacetone cycle)
Organism: Pseudomonas putida KT2440
9 reactions and 9 genes.

reaction | equation | compartment | EC | gene rule | PMID
phosphoglycerate kinase;3-phosphoglycerate kinase | ATP + 3-phospho-D-glycerate <=> ADP + 3-phospho-D-glyceroyl-phosphate | system | 2.7.2.3 | PP_4963 | -
glyceraldehyde-3-phosphate dehydrogenase;glyceraldehyde 3-phosphate dehydrogenase;NAD+-dependent glyceraldehyde-3-phosphate dehydrogenase;NAD-dependent glyceraldehyde-3-phosphate dehydrogenase | D-glyceraldehyde 3-phosphate + NAD+ + phosphate <=> 3-phospho-D-glyceroyl-phosphate + NADH + H+ | system | 1.2.1.12 | PP_1009 or PP_2149 | -
fructose 1,6-bisphosphatase;fructose-1,6-bisphosphatase;fructose-1,6-biphosphate phosphatase | fructose 1,6-bisphosphate + H2O => beta-D-fructofuranose 6-phosphate + phosphate | system | 3.1.3.11 | PP_5040 | -
transaldolase | Sedoheptulose7-phosphate + D-glyceraldehyde 3-phosphate <=> D-erythrose 4-phosphate + beta-D-fructofuranose 6-phosphate | system | 2.2.1.2 | PP_2168 | -
transketolase;D-fructose 6-phosphate:D-glyceraldehyde-3-phosphate glycolaldehydetransferase | D-erythrose 4-phosphate + D-xylulose 5-phosphate <=> beta-D-fructofuranose 6-phosphate + D-glyceraldehyde 3-phosphate | system | 2.2.1.1 | PP_4965 | -
triosephosphate isomerase;triose-phosphate isomerase;D-glyceraldehyde-3-phosphate aldose-ketose-isomerase;triose phosphate isomerase | D-glyceraldehyde 3-phosphate <=> glycerone phosphate | system | 5.3.1.1 | PP_4715 | -
sedoheptulose-7-phosphate:D-glyceraldehyde-3-phosphate glycoaldehyde transferase;transketolase | Sedoheptulose7-phosphate + D-glyceraldehyde 3-phosphate <=> ribose-5-phosphate + D-xylulose 5-phosphate | system | 2.2.1.1 | PP_4965 | -
ribose-5-phosphate isomerase A;ribose 5-phosphate isomerase | ribose-5-phosphate <=> D-ribulose 5-phosphate | system | 5.3.1.6 | PP_5150 | -
ribulose phosphate 3-epimerase;ribulose-phosphate 3-epimerase;pentose-5-phosphate 3-epimerase | D-ribulose 5-phosphate <=> D-xylulose 5-phosphate | system | 5.1.3.1 | PP_0415 | -

Genes: PP_4963, PP_2168, PP_4965, PP_4715, PP_0415, PP_5150, PP_5040, PP_1009, PP_2149